Biosynthesis of cofactors - Pseudochrobactrum algeriensis
KEGG pathway pscq01240
Organism: Pseudochrobactrum algeriensis (Prokaryotes > Bacteria > Alphaproteobacteria > Pseudochrobactrum)
The steps and any description are KEGG's general ones. This genome's genes are matched to them by orthology.
Only part of this genome's gene assignments is listed here.
Class: Pathway map

## Coenzyme A biosynthesis, pantothenate => CoA (module M00120, complete in this genome)
1) Pantothenate => D-4'-Phosphopantothenate. ATP + Pantothenate <=> ADP + D-4'-Phosphopantothenate (R03018, EC 2.7.1.33). Catalysed by type I pantothenate kinase: coaA (KHQ08_17250).
2) D-4'-Phosphopantothenate => (R)-4'-Phosphopantothenoyl-L-cysteine. CTP + D-4'-Phosphopantothenate + L-Cysteine <=> CMP + Diphosphate + (R)-4'-Phosphopantothenoyl-L-cysteine (R04231, EC 6.3.2.5). Catalysed by phosphopantothenoylcysteine decarboxylase / phosphopantothenate---cysteine ligase: coaBC (KHQ08_13990).
3) (R)-4'-Phosphopantothenoyl-L-cysteine => Pantetheine 4'-phosphate. (R)-4'-Phosphopantothenoyl-L-cysteine <=> Pantetheine 4'-phosphate + CO2 (R03269, EC 4.1.1.36). Catalysed by phosphopantothenoylcysteine decarboxylase / phosphopantothenate---cysteine ligase: coaBC.
4) Pantetheine 4'-phosphate => Dephospho-CoA. ATP + Pantetheine 4'-phosphate <=> Diphosphate + Dephospho-CoA (R03035, EC 2.7.7.3). Catalysed by pantetheine-phosphate adenylyltransferase: coaD (KHQ08_07850).
5) Dephospho-CoA => CoA. ATP + Dephospho-CoA <=> ADP + CoA (R00130, EC 2.7.1.24). Catalysed by dephospho-CoA kinase: coaE (KHQ08_17160).

## Biotin biosynthesis, pimeloyl-ACP/CoA => biotin (module M00123, complete in this genome)
1) Pimeloyl-[acyl-carrier protein] => 8-Amino-7-oxononanoate. Pimeloyl-[acyl-carrier protein] + L-Alanine <=> 8-Amino-7-oxononanoate + Acyl-carrier protein + CO2 (R10124, EC 2.3.1.47). Catalysed by 8-amino-7-oxononanoate synthase: KHQ08_03555.
2) New starting compound: Pimeloyl-CoA => 8-Amino-7-oxononanoate. Pimeloyl-CoA + L-Alanine <=> 8-Amino-7-oxononanoate + CoA + CO2 (R03210, EC 2.3.1.47). Catalysed by 8-amino-7-oxononanoate synthase: KHQ08_03555.
3) 8-Amino-7-oxononanoate => 7,8-Diaminononanoate. S-Adenosyl-L-methionine + 8-Amino-7-oxononanoate <=> S-Adenosyl-4-methylthio-2-oxobutanoate + 7,8-Diaminononanoate (R03231, EC 2.6.1.62). Catalysed by adenosylmethionine---8-amino-7-oxononanoate aminotransferase: KHQ08_03565.
4) 7,8-Diaminononanoate => Dethiobiotin. ATP + 7,8-Diaminononanoate + CO2 <=> ADP + Orthophosphate + Dethiobiotin (R03182, EC 6.3.3.3). Catalysed by dethiobiotin synthetase: bioD (KHQ08_03560).
5) Dethiobiotin => Biotin. Dethiobiotin + Sulfur donor + 2 S-Adenosyl-L-methionine + 2 e- + 2 H+ <=> Biotin + 2 L-Methionine + 2 5'-Deoxyadenosine (R01078, EC 2.8.1.6). Catalysed by biotin synthase: bioB (KHQ08_03550).

## Lipoic acid biosynthesis, plants and bacteria, octanoyl-ACP => dihydrolipoyl-E2/H (module M00881, complete in this genome)
1) Octanoyl-[acp] => [Lipoyl-carrier protein E2]-N6-octanoyl-L-lysine. Octanoyl-[acp] + Lipoyl-carrier protein E2 <=> [Lipoyl-carrier protein E2]-N6-octanoyl-L-lysine + Acyl-carrier protein (R12427, EC 2.3.1.181). Catalysed by lipoyl(octanoyl) transferase: lipB (KHQ08_08720).
2) [Lipoyl-carrier protein E2]-N6-octanoyl-L-lysine => Enzyme N6-(dihydrolipoyl)lysine. [Lipoyl-carrier protein E2]-N6-octanoyl-L-lysine + [Fe-S] cluster scaffold protein carrying a [4Fe-4S]2+ cluster + 2 S-Adenosyl-L-methionine + 2 Reduced [2Fe-2S] ferredoxin + 8 H+ <=> Enzyme N6-(dihydrolipoyl)lysine + [Fe-S] cluster scaffold protein + 2 Hydrogen sulfide + 4 Fe2+ + 2 L-Methionine + 2 5'-Deoxyadenosine + 2 Oxidized [2Fe-2S] ferredoxin (R12423, EC 2.8.1.8). Catalysed by lipoyl synthase: lipA (KHQ08_08370).
3) From the substrate of step 1: Octanoyl-[acp] => [Glycine cleavage system H]-N6-octanoyl-L-lysine. Octanoyl-[acp] + Glycine cleavage system H <=> [Glycine cleavage system H]-N6-octanoyl-L-lysine + Acyl-carrier protein (R12428, EC 2.3.1.181). Catalysed by lipoyl(octanoyl) transferase: lipB.
4) [Glycine cleavage system H]-N6-octanoyl-L-lysine => Dihydrolipoylprotein. [Glycine cleavage system H]-N6-octanoyl-L-lysine + [Fe-S] cluster scaffold protein carrying a [4Fe-4S]2+ cluster + 2 S-Adenosyl-L-methionine + 2 Reduced [2Fe-2S] ferredoxin + 8 H+ <=> Dihydrolipoylprotein + [Fe-S] cluster scaffold protein + 2 Hydrogen sulfide + 4 Fe2+ + 2 L-Methionine + 2 5'-Deoxyadenosine + 2 Oxidized [2Fe-2S] ferredoxin (R12424, EC 2.8.1.8). Catalysed by lipoyl synthase: lipA.

## Glutathione biosynthesis, glutamate => glutathione (module M00118, complete in this genome)
1) L-Glutamate => gamma-L-Glutamyl-L-cysteine. ATP + L-Glutamate + L-Cysteine <=> ADP + Orthophosphate + gamma-L-Glutamyl-L-cysteine (R00894, EC 6.3.2.2). Catalysed by glutamate---cysteine ligase: KHQ08_05025.
2) gamma-L-Glutamyl-L-cysteine => Glutathione. ATP + gamma-L-Glutamyl-L-cysteine + Glycine <=> ADP + Orthophosphate + Glutathione (R00497, EC 6.3.2.3). Catalysed by glutathione synthase: gshB (KHQ08_17470).

## Heme biosynthesis, plants and bacteria, glutamate => heme (module M00121, partly present)
1) L-Glutamate => L-Glutamyl-tRNA(Glu). Reaction R05578.
2) L-Glutamyl-tRNA(Glu) => (S)-4-Amino-5-oxopentanoate. Reaction R04109.
3) (S)-4-Amino-5-oxopentanoate => 5-Aminolevulinate. Reaction R02272.
4) 5-Aminolevulinate => Porphobilinogen. 2 5-Aminolevulinate <=> Porphobilinogen + 2 H2O (R00036, EC 4.2.1.24). Catalysed by porphobilinogen synthase: hemB (KHQ08_07320).
5) Porphobilinogen => Hydroxymethylbilane. 4 Porphobilinogen + H2O <=> Hydroxymethylbilane + 4 Ammonia (R00084, EC 2.5.1.61). Catalysed by hydroxymethylbilane synthase: hemC (KHQ08_16750).
6) Hydroxymethylbilane => Uroporphyrinogen III. Reaction R03165.
7) Uroporphyrinogen III => Coproporphyrinogen III. Uroporphyrinogen III <=> Coproporphyrinogen III + 4 CO2 (R03197, EC 4.1.1.37). Catalysed by uroporphyrinogen decarboxylase: hemE (KHQ08_17140).
8) Coproporphyrinogen III => Protoporphyrinogen IX. Coproporphyrinogen III + Oxygen <=> Protoporphyrinogen IX + 2 CO2 + 2 H2O (R03220, EC 1.3.3.3). Catalysed by coproporphyrinogen III oxidase: hemF (KHQ08_12325). Alternatively: Coproporphyrinogen III + 2 S-Adenosyl-L-methionine <=> Protoporphyrinogen IX + 2 CO2 + 2 L-Methionine + 2 5'-Deoxyadenosine (R06895, EC 1.3.98.3). Catalysed by oxygen-independent coproporphyrinogen III oxidase: hemN (KHQ08_06375).
9) Protoporphyrinogen IX => Protoporphyrin. Protoporphyrinogen IX + 3 Acceptor <=> Protoporphyrin + 3 Reduced acceptor (R12605, EC 1.3.99.-). Catalysed by protoporphyrinogen IX oxidase: hemJ (KHQ08_17135).
10) Protoporphyrin => Heme. Protoporphyrin + Fe2+ <=> Heme + 2 H+ (R00310, EC 4.98.1.1). Catalysed by protoporphyrin/coproporphyrin ferrochelatase: hemH (KHQ08_12560), hemH (KHQ08_13215).

## Pimeloyl-ACP biosynthesis, BioC-BioH pathway, malonyl-ACP => pimeloyl-ACP (module M00572, partly present)
1) Malonyl-[acyl-carrier protein] => Malonyl-[acp] methyl ester. Reaction R09543.
2) Malonyl-[acp] methyl ester => 3-Ketoglutaryl-[acp] methyl ester. Malonyl-[acp] methyl ester + Malonyl-[acyl-carrier protein] <=> 3-Ketoglutaryl-[acp] methyl ester + CO2 + Acyl-carrier protein (R10115, EC 2.3.1.41). Catalysed by 3-oxoacyl-[acyl-carrier-protein] synthase I: fabB (KHQ08_17605).
3) 3-Ketoglutaryl-[acp] methyl ester => 3-Hydroxyglutaryl-[acp] methyl ester. Reaction R10116.
4) 3-Hydroxyglutaryl-[acp] methyl ester => Enoylglutaryl-[acp] methyl ester. 3-Hydroxyglutaryl-[acp] methyl ester <=> Enoylglutaryl-[acp] methyl ester + H2O (R10117, EC 4.2.1.59). Catalysed by 3-hydroxyacyl-[acyl-carrier-protein] dehydratase: fabZ (KHQ08_08255).
5) Enoylglutaryl-[acp] methyl ester => Glutaryl-[acp] methyl ester. Enoylglutaryl-[acp] methyl ester + NADPH + H+ <=> Glutaryl-[acp] methyl ester + NADP+ (R10118, EC 1.3.1.10). Catalysed by enoyl-[acyl-carrier protein] reductase I: fabI (KHQ08_05500), fabI (KHQ08_17610).
6) Glutaryl-[acp] methyl ester => 3-Ketopimeloyl-[acp] methyl ester. Glutaryl-[acp] methyl ester + Malonyl-[acyl-carrier protein] <=> 3-Ketopimeloyl-[acp] methyl ester + CO2 + Acyl-carrier protein (R10119, EC 2.3.1.41). Catalysed by 3-oxoacyl-[acyl-carrier-protein] synthase I: fabB.
7) 3-Ketopimeloyl-[acp] methyl ester => 3-Hydroxypimeloyl-[acp] methyl ester. Reaction R10120.
8) 3-Hydroxypimeloyl-[acp] methyl ester => Enoylpimeloyl-[acp] methyl ester. 3-Hydroxypimeloyl-[acp] methyl ester <=> Enoylpimeloyl-[acp] methyl ester + H2O (R10121, EC 4.2.1.59). Catalysed by 3-hydroxyacyl-[acyl-carrier-protein] dehydratase: fabZ.
9) Enoylpimeloyl-[acp] methyl ester => Pimeloyl-[acyl-carrier protein] methyl ester. Enoylpimeloyl-[acp] methyl ester + NADPH + H+ <=> Pimeloyl-[acyl-carrier protein] methyl ester + NADP+ (R10122, EC 1.3.1.10). Catalysed by enoyl-[acyl-carrier protein] reductase I: fabI.
10) Pimeloyl-[acyl-carrier protein] methyl ester => Pimeloyl-[acyl-carrier protein]. Reaction R09725.

## Siroheme biosynthesis, glutamyl-tRNA => siroheme (module M00846, partly present)
1) L-Glutamyl-tRNA(Glu) => (S)-4-Amino-5-oxopentanoate. Reaction R04109.
2) (S)-4-Amino-5-oxopentanoate => 5-Aminolevulinate. Reaction R02272.
3) 5-Aminolevulinate => Porphobilinogen. Reaction R00036 (hemB), as in step 4 of module M00121.
4) Porphobilinogen => Hydroxymethylbilane. Reaction R00084 (hemC), as in step 5 of module M00121.
5) Hydroxymethylbilane => Uroporphyrinogen III. Reaction R03165.
6) Uroporphyrinogen III => Precorrin 2. 2 S-Adenosyl-L-methionine + Uroporphyrinogen III <=> 2 S-Adenosyl-L-homocysteine + Precorrin 2 (R03194, EC 2.1.1.107). Catalysed by uroporphyrin-III C-methyltransferase / precorrin-2 dehydrogenase / sirohydrochlorin ferrochelatase: cysG (KHQ08_02785).
7) Precorrin 2 => Sirohydrochlorin. Precorrin 2 + NAD+ <=> Sirohydrochlorin + NADH + H+ (R03947, EC 1.3.1.76). Catalysed by uroporphyrin-III C-methyltransferase / precorrin-2 dehydrogenase / sirohydrochlorin ferrochelatase: cysG.
8) Sirohydrochlorin => Siroheme. Siroheme + 2 H+ <=> Fe2+ + Sirohydrochlorin (R02864, EC 4.99.1.4). Catalysed by uroporphyrin-III C-methyltransferase / precorrin-2 dehydrogenase / sirohydrochlorin ferrochelatase: cysG.

## Pyrimidine ribonucleotide biosynthesis, UMP => UDP/UTP,CDP/CTP (module M00052, partly present)
1) UMP <=> UDP. ATP + UMP <=> ADP + UDP (R00158, EC 2.7.4.22). Catalysed by uridylate kinase: pyrH (KHQ08_08220).
2) UDP <=> UTP. ATP + UDP <=> ADP + UTP (R00156, EC 2.7.4.6). Catalysed by nucleoside-diphosphate kinase: ndk (KHQ08_06720).
3) UTP => CTP. Reaction R00571 or R00573.
4) CTP <=> CDP. ATP + CDP <=> ADP + CTP (R00570, EC 2.7.4.6). Catalysed by nucleoside-diphosphate kinase: ndk.

## Pantothenate biosynthesis, valine/L-aspartate => pantothenate (module M00119, partly present)
1) L-Valine <=> 3-Methyl-2-oxobutanoic acid. L-Valine + 2-Oxoglutarate <=> 3-Methyl-2-oxobutanoic acid + L-Glutamate (R01214, EC 2.6.1.42). Catalysed by branched-chain amino acid aminotransferase: KHQ08_11415.
2) 3-Methyl-2-oxobutanoic acid => 2-Dehydropantoate. 5,10-Methylenetetrahydrofolate + 3-Methyl-2-oxobutanoic acid + H2O <=> Tetrahydrofolate + 2-Dehydropantoate (R01226, EC 2.1.2.11). Catalysed by 3-methyl-2-oxobutanoate hydroxymethyltransferase: panB (KHQ08_06440).
3) 2-Dehydropantoate => (R)-Pantoate. Reaction R02472.
4) New starting compound: L-Aspartate => beta-Alanine. Reaction R00489.
5) (R)-Pantoate + beta-Alanine => Pantothenate. ATP + (R)-Pantoate + beta-Alanine <=> AMP + Diphosphate + Pantothenate (R02473, EC 6.3.2.1). Catalysed by pantoate--beta-alanine ligase: panC (KHQ08_06435).

## Further reactions
(1R,6R)-6-Hydroxy-2-succinylcyclohexa-2,4-diene-1-carboxylate => 2-Succinylbenzoate. 2-Succinylbenzoate + H2O <=> (1R,6R)-6-Hydroxy-2-succinylcyclohexa-2,4-diene-1-carboxylate (R04031, EC 4.2.1.113). Catalysed by o-succinylbenzoate synthase: menC (KHQ08_01130).
Hydrogenobyrinate a,c diamide => Cob(II)yrinate a,c diamide. Hydrogenobyrinate a,c diamide + Cobalt ion + ATP + H2O <=> Cob(II)yrinate a,c diamide + Orthophosphate + ADP + H+ (R05227, EC 6.6.1.2). Catalysed by cobaltochelatase CobS: cobS (KHQ08_16925); cobaltochelatase CobT: cobT (KHQ08_16930).
GTP => 2,5-Diamino-6-(5-phospho-D-ribosylamino)pyrimidin-4(3H)-one. GTP + 4 H2O <=> Formate + 2,5-Diamino-6-(5-phospho-D-ribosylamino)pyrimidin-4(3H)-one + 2 Orthophosphate (R00425, EC 3.5.4.25). Catalysed by 3,4-dihydroxy 2-butanone 4-phosphate synthase / GTP cyclohydrolase II: ribB (KHQ08_05520).
2,5-Diamino-6-(5-phospho-D-ribosylamino)pyrimidin-4(3H)-one => 5-Amino-6-(5'-phosphoribosylamino)uracil. 2,5-Diamino-6-(5-phospho-D-ribosylamino)pyrimidin-4(3H)-one + H2O <=> 5-Amino-6-(5'-phosphoribosylamino)uracil + Ammonia (R03459, EC 3.5.4.26). Catalysed by diaminohydroxyphosphoribosylaminopyrimidine deaminase / 5-amino-6-(5-phosphoribosylamino)uracil reductase: ribD (KHQ08_07355).
5-Amino-6-(5'-phosphoribosylamino)uracil => 5-Amino-6-(5'-phospho-D-ribitylamino)uracil. 5-Amino-6-(5'-phospho-D-ribitylamino)uracil + NADP+ <=> 5-Amino-6-(5'-phosphoribosylamino)uracil + NADPH + H+ (R03458, EC 1.1.1.193). Catalysed by diaminohydroxyphosphoribosylaminopyrimidine deaminase / 5-amino-6-(5-phosphoribosylamino)uracil reductase: ribD.
D-Ribulose 5-phosphate => L-3,4-Dihydroxybutan-2-one 4-phosphate. D-Ribulose 5-phosphate <=> L-3,4-Dihydroxybutan-2-one 4-phosphate + Formate (R07281, EC 4.1.99.12). Catalysed by 3,4-dihydroxy 2-butanone 4-phosphate synthase / GTP cyclohydrolase II: ribB.
Riboflavin => FMN. ATP + Riboflavin <=> ADP + FMN (R00549, EC 2.7.1.26). Catalysed by riboflavin kinase / FMN adenylyltransferase: KHQ08_05110.
FMN => FAD. ATP + FMN <=> Diphosphate + FAD (R00161, EC 2.7.7.2). Catalysed by riboflavin kinase / FMN adenylyltransferase: KHQ08_05110.
4-Amino-2-methyl-5-(phosphooxymethyl)pyrimidine => 4-Amino-5-hydroxymethyl-2-methylpyrimidine diphosphate. ATP + 4-Amino-2-methyl-5-(phosphooxymethyl)pyrimidine <=> ADP + 4-Amino-5-hydroxymethyl-2-methylpyrimidine diphosphate (R04509, EC 2.7.4.7). Catalysed by hydroxymethylpyrimidine/phosphomethylpyrimidine kinase: thiD (KHQ08_00460).
Demethylmenaquinol => Menaquinol. Demethylmenaquinol + S-Adenosyl-L-methionine <=> Menaquinol + S-Adenosyl-L-homocysteine (R09736, EC 2.1.1.163). Catalysed by demethylmenaquinone methyltransferase / 2-methoxy-6-polyprenyl-1,4-benzoquinol methylase: ubiE (KHQ08_14000).
4-Hydroxybenzoate + all-trans-Polyprenyl diphosphate => 4-Hydroxy-3-polyprenylbenzoate. all-trans-Polyprenyl diphosphate + 4-Hydroxybenzoate <=> 4-Hydroxy-3-polyprenylbenzoate + Diphosphate (R05000, EC 2.5.1.39). Catalysed by 4-hydroxybenzoate polyprenyltransferase: ubiA (KHQ08_05480).
2-Polyprenyl-6-hydroxyphenol => 2-Polyprenyl-6-methoxyphenol. 2-Polyprenyl-6-hydroxyphenol + S-Adenosyl-L-methionine <=> 2-Polyprenyl-6-methoxyphenol + S-Adenosyl-L-homocysteine (R08769, EC 2.1.1.222). Catalysed by 2-polyprenyl-6-hydroxyphenyl methylase / 3-demethylubiquinone-9 3-methyltransferase: ubiG (KHQ08_14565).
2-Methoxy-6-all-trans-polyprenyl-1,4-benzoquinol => 5-Methoxy-2-methyl-3-(all-trans-polyprenyl)benzene-1,4-diol. S-Adenosyl-L-methionine + 2-Methoxy-6-all-trans-polyprenyl-1,4-benzoquinol <=> S-Adenosyl-L-homocysteine + 5-Methoxy-2-methyl-3-(all-trans-polyprenyl)benzene-1,4-diol (R09737, EC 2.1.1.201). Catalysed by demethylmenaquinone methyltransferase / 2-methoxy-6-polyprenyl-1,4-benzoquinol methylase: ubiE.
3-Demethylubiquinol => Ubiquinol. S-Adenosyl-L-methionine + 3-Demethylubiquinol <=> S-Adenosyl-L-homocysteine + Ubiquinol (R12657, EC 2.1.1.64). Catalysed by 2-polyprenyl-6-hydroxyphenyl methylase / 3-demethylubiquinone-9 3-methyltransferase: ubiG.
Dimethylbenzimidazole => N1-(5-Phospho-alpha-D-ribosyl)-5,6-dimethylbenzimidazole. Nicotinate D-ribonucleotide + Dimethylbenzimidazole <=> Nicotinate + N1-(5-Phospho-alpha-D-ribosyl)-5,6-dimethylbenzimidazole + H+ (R04148, EC 2.4.2.21). Catalysed by nicotinate-nucleotide--dimethylbenzimidazole phosphoribosyltransferase: cobT (KHQ08_10650).
Coproporphyrin III => Fe-coproporphyrin III. Fe-coproporphyrin III + 2 H+ <=> Coproporphyrin III + Fe2+ (R11329, EC 4.99.1.9). Catalysed by protoporphyrin/coproporphyrin ferrochelatase: hemH.
Quinolinate => Nicotinate D-ribonucleotide. Nicotinate D-ribonucleotide + Diphosphate + CO2 <=> Quinolinate + 5-Phospho-alpha-D-ribose 1-diphosphate (R03348, EC 2.4.2.19). Catalysed by nicotinate-nucleotide pyrophosphorylase (carboxylating): nadC (KHQ08_06430).
Glycine => 5-Aminolevulinate. Succinyl-CoA + Glycine <=> 5-Aminolevulinate + CoA + CO2 (R00830, EC 2.3.1.37). Catalysed by 5-aminolevulinate synthase: hemA (KHQ08_04885).
7,8-Dihydroneopterin => 6-(Hydroxymethyl)-7,8-dihydropterin. 7,8-Dihydroneopterin <=> Glycolaldehyde + 6-(Hydroxymethyl)-7,8-dihydropterin (R03504, EC 4.1.2.25). Catalysed by 7,8-dihydroneopterin aldolase/epimerase/oxygenase: folB (KHQ08_10055).
6-(Hydroxymethyl)-7,8-dihydropterin => Dihydropteroate. 6-(Hydroxymethyl)-7,8-dihydropterin + 4-Aminobenzoate <=> Dihydropteroate + H2O (R03066, EC 2.5.1.15). Catalysed by dihydropteroate synthase: folP (KHQ08_10060).
6-Hydroxymethyl-7,8-dihydropterin diphosphate => Dihydropteroate. 6-Hydroxymethyl-7,8-dihydropterin diphosphate + 4-Aminobenzoate <=> Diphosphate + Dihydropteroate (R03067, EC 2.5.1.15). Catalysed by dihydropteroate synthase: folP.
D-Glucose 1-phosphate => UDP-glucose. UTP + D-Glucose 1-phosphate <=> Diphosphate + UDP-glucose (R00289, EC 2.7.7.9). Catalysed by UTP--glucose-1-phosphate uridylyltransferase: galU (KHQ08_13240).
UDP-glucose => UDP-glucuronate. UDP-glucose + H2O + 2 NAD+ <=> UDP-glucuronate + 2 NADH + 2 H+ (R00286, EC 1.1.1.22). Catalysed by UDPglucose 6-dehydrogenase: KHQ08_03935.
O-Phospho-4-hydroxy-L-threonine => 2-Amino-3-oxo-4-phosphonooxybutyrate. O-Phospho-4-hydroxy-L-threonine + NAD+ <=> 2-Amino-3-oxo-4-phosphonooxybutyrate + NADH + H+ (R05681, EC 1.1.1.262). Catalysed by 4-hydroxythreonine-4-phosphate dehydrogenase: pdxA (KHQ08_06660).
2-Amino-3-oxo-4-phosphonooxybutyrate => 3-Amino-2-oxopropyl phosphate. 2-Amino-3-oxo-4-phosphonooxybutyrate <=> 3-Amino-2-oxopropyl phosphate + CO2 (R07406, EC 1.1.1.262). Catalysed by 4-hydroxythreonine-4-phosphate dehydrogenase: pdxA.
Pyridoxine phosphate => Pyridoxal phosphate. Pyridoxine phosphate + Oxygen <=> Hydrogen peroxide + Pyridoxal phosphate (R00278, EC 1.4.3.5). Catalysed by pyridoxamine 5'-phosphate oxidase: pdxH (KHQ08_05485).
Thiamine => Thiamin diphosphate. ATP + Thiamine <=> AMP + Thiamin diphosphate (R00619, EC 2.7.6.2). Catalysed by thiamine pyrophosphokinase: KHQ08_15120.
L-Glutamine => Carbamoyl phosphate. 2 ATP + L-Glutamine + HCO3- + H2O <=> 2 ADP + Orthophosphate + L-Glutamate + Carbamoyl phosphate (R00575, EC 6.3.5.5). Catalysed by carbamoyl-phosphate synthase large subunit: carB (KHQ08_12095); carbamoyl-phosphate synthase small subunit: carA (KHQ08_12085).
N-Carbamoyl-L-aspartate => (S)-Dihydroorotate. (S)-Dihydroorotate + H2O <=> N-Carbamoyl-L-aspartate (R01993, EC 3.5.2.3). Catalysed by dihydroorotase: KHQ08_08650, KHQ08_15840.
Orotate + 5-Phospho-alpha-D-ribose 1-diphosphate => Orotidine 5'-phosphate. Orotidine 5'-phosphate + Diphosphate <=> Orotate + 5-Phospho-alpha-D-ribose 1-diphosphate (R01870, EC 2.4.2.10). Catalysed by orotate phosphoribosyltransferase: pyrE (KHQ08_06345).
Orotidine 5'-phosphate => UMP. Orotidine 5'-phosphate <=> UMP + CO2 (R00965, EC 4.1.1.23). Catalysed by orotidine-5'-phosphate decarboxylase: pyrF (KHQ08_17460).
Iminoaspartate => Quinolinate. Quinolinate + 2 H2O + Orthophosphate <=> Iminoaspartate + Glycerone phosphate (R04292, EC 2.5.1.72). Catalysed by quinolinate synthase: nadA (KHQ08_06420).
GTP => (8S)-3',8-Cyclo-7,8-dihydroguanosine 5'-triphosphate. GTP + S-Adenosyl-L-methionine + Reduced acceptor <=> (8S)-3',8-Cyclo-7,8-dihydroguanosine 5'-triphosphate + 5'-Deoxyadenosine + L-Methionine + Acceptor (R09394, EC 4.1.99.22). Catalysed by GTP 3',8-cyclase: moaA (KHQ08_08310).
(8S)-3',8-Cyclo-7,8-dihydroguanosine 5'-triphosphate => Precursor Z. (8S)-3',8-Cyclo-7,8-dihydroguanosine 5'-triphosphate + H2O <=> Precursor Z + Diphosphate (R11372, EC 4.6.1.17). Catalysed by cyclic pyranopterin monophosphate synthase: moaC (KHQ08_08075).
Molybdopterin => Adenylated molybdopterin. ATP + Molybdopterin <=> Diphosphate + Adenylated molybdopterin (R09726, EC 2.7.7.75). Catalysed by molybdopterin adenylyltransferase: moaB (KHQ08_04795).
3-Aminopropanal => beta-Alanine. 3-Aminopropanal + NAD+ + H2O <=> beta-Alanine + NADH + H+ (R00904, EC 1.2.1.3). Catalysed by aldehyde dehydrogenase (NAD+): KHQ08_01795, KHQ08_01925, KHQ08_03480.
8-Amino-7-(carboxyamino)nonanoate => Dethiobiotin. 8-Amino-7-(carboxyamino)nonanoate + ATP <=> Dethiobiotin + ADP + Orthophosphate (R12934, EC 6.3.3.3). Catalysed by dethiobiotin synthetase: bioD.
ADP => ATP. ATP + NDP <=> ADP + Nucleoside triphosphate (R00331, EC 2.7.4.6). Catalysed by nucleoside-diphosphate kinase: ndk.
5,10-Methylenetetrahydrofolate <=> 5,10-Methenyltetrahydrofolate. 5,10-Methylenetetrahydrofolate + NADP+ <=> 5,10-Methenyltetrahydrofolate + NADPH (R01220, EC 1.5.1.5). Catalysed by methylenetetrahydrofolate dehydrogenase (NADP+) / methenyltetrahydrofolate cyclohydrolase: folD (KHQ08_04925).
5,10-Methenyltetrahydrofolate <=> 10-Formyltetrahydrofolate. 5,10-Methenyltetrahydrofolate + H2O <=> 10-Formyltetrahydrofolate + H+ (R01655, EC 3.5.4.9). Catalysed by methylenetetrahydrofolate dehydrogenase (NADP+) / methenyltetrahydrofolate cyclohydrolase: folD.
Chorismate => 4-Amino-4-deoxychorismate. Chorismate + L-Glutamine <=> 4-Amino-4-deoxychorismate + L-Glutamate (R01716, EC 2.6.1.85). Catalysed by para-aminobenzoate synthetase component I: KHQ08_13195.
Phylloquinone => Phylloquinol. Phylloquinone + NADH + H+ <=> Phylloquinol + NAD+ (R03816, EC 1.6.5.2). Catalysed by NAD(P)H dehydrogenase (quinone): wrbA (KHQ08_09830).
GTP => 7,8-Dihydroneopterin 3'-triphosphate. GTP + H2O <=> 7,8-Dihydroneopterin 3'-triphosphate + Formate (R00424, EC 3.5.4.16). Catalysed by GTP cyclohydrolase IA: folE (KHQ08_08750).
Menaquinone => Menaquinol. Menaquinone + H+ + NADH <=> Menaquinol + NAD+ (R02964, EC 1.6.5.2). Catalysed by NAD(P)H dehydrogenase (quinone): wrbA.
4-Amino-5-hydroxymethyl-2-methylpyrimidine => 4-Amino-2-methyl-5-(phosphooxymethyl)pyrimidine. ATP + 4-Amino-5-hydroxymethyl-2-methylpyrimidine <=> ADP + 4-Amino-2-methyl-5-(phosphooxymethyl)pyrimidine (R03471, EC 2.7.1.49). Catalysed by hydroxymethylpyrimidine/phosphomethylpyrimidine kinase: thiD.
5-(2-Hydroxyethyl)-4-methylthiazole => 4-Methyl-5-(2-phosphooxyethyl)thiazole. ATP + 5-(2-Hydroxyethyl)-4-methylthiazole <=> ADP + 4-Methyl-5-(2-phosphooxyethyl)thiazole (R04448, EC 2.7.1.50). Catalysed by hydroxyethylthiazole kinase: thiM (KHQ08_00450).
Enzyme N6-(dihydrolipoyl)lysine <=> Enzyme N6-(lipoyl)lysine. Enzyme N6-(dihydrolipoyl)lysine + NAD+ <=> Enzyme N6-(lipoyl)lysine + NADH + H+ (R07618, EC 1.8.1.4). Catalysed by dihydrolipoyl dehydrogenase: lpdA (KHQ08_03535), lpdA (KHQ08_08360), KHQ08_17025.
Pyridoxal <=> Pyridoxal phosphate. ATP + Pyridoxal <=> ADP + Pyridoxal phosphate (R00174, EC 2.7.1.35). Catalysed by pyridoxine kinase: pdxY (KHQ08_11255), pdxY (KHQ08_15480).
L-Methionine => S-Adenosyl-L-methionine. Orthophosphate + Diphosphate + S-Adenosyl-L-methionine <=> ATP + L-Methionine + H2O (R00177, EC 2.5.1.6). Catalysed by S-adenosylmethionine synthetase: metK (KHQ08_17670).
Nicotinamide => Nicotinate. Nicotinamide + H2O <=> Nicotinate + Ammonia (R01268, EC 3.5.1.19). Catalysed by nicotinamidase/pyrazinamidase: pncA (KHQ08_12010).
Nicotinate => Nicotinate D-ribonucleotide. Nicotinate D-ribonucleotide + Diphosphate + ADP + Orthophosphate <=> Nicotinate + 5-Phospho-alpha-D-ribose 1-diphosphate + ATP + H2O + H+ (R01724, EC 6.3.4.21). Catalysed by nicotinate phosphoribosyltransferase: pncB (KHQ08_02435).
Pyridoxine <=> Pyridoxine phosphate. ATP + Pyridoxine <=> ADP + Pyridoxine phosphate (R01909, EC 2.7.1.35). Catalysed by pyridoxine kinase: pdxY.

## Other genes on the map
folK (KHQ08_10050): 2-amino-4-hydroxy-6-hydroxymethyldihydropteridine diphosphokinase [K00950; EC 2.7.6.3]

## Modules complete in this genome
Adenine ribonucleotide biosynthesis, IMP => ADP,ATP (M00049)
Glutathione biosynthesis, glutamate => glutathione (M00118)
Coenzyme A biosynthesis, pantothenate => CoA (M00120)
Biotin biosynthesis, pimeloyl-ACP/CoA => biotin (M00123)
Lipoic acid biosynthesis, plants and bacteria, octanoyl-ACP => dihydrolipoyl-E2/H (M00881)
